output_orthofinder_from_IAI1 (PaulineGHG/aucomana): adenine and adenosine salvage V
Organism: an organism or community that the file does not name
3 reactions and 3 genes.

reaction | equation | compartment | EC | gene rule | PMID
adenosine deaminase | adenosine + H+ + H2O => inosine + ammonium | cytosol | - | CP000802_1_1690 | -
inosine/guanosine kinase | inosine + ATP => H+ + IMP + ADP | cytosol | - | CP000802_1_0554 | -
purine-nucleoside phosphorylase | adenosine + phosphate <=> adenine + α-D-ribose-1-phosphate | cytosol | - | CP000802_1_4617 | -